# Peptidoglycan biosynthesis - Devosia sp. MC521
KEGG pathway devo00550
Organism: Devosia sp. MC521 (Prokaryotes > Bacteria > Alphaproteobacteria > Devosia)
Genes are placed on KEGG's reference pathway by orthology. The organism may not use every step.
Class: Metabolism > Glycan biosynthesis and metabolism

Reactions
UDP-N-acetyl-alpha-D-glucosamine => UDP-N-acetyl-3-(1-carboxyvinyl)-D-glucosamine. Phosphoenolpyruvate + UDP-N-acetyl-alpha-D-glucosamine <=> UDP-N-acetyl-3-(1-carboxyvinyl)-D-glucosamine + Orthophosphate (R00660, EC 2.5.1.7). Catalysed by UDP-N-acetylglucosamine 1-carboxyvinyltransferase: murA (H4N61_01790).
UDP-N-acetyl-3-(1-carboxyvinyl)-D-glucosamine => UDP-N-acetylmuramate. UDP-N-acetylmuramate + NAD+ <=> UDP-N-acetyl-3-(1-carboxyvinyl)-D-glucosamine + NADH + H+ (R03191, EC 1.3.1.98). Catalysed by UDP-N-acetylmuramate dehydrogenase: murB (H4N61_08415).
UDP-N-acetylmuramate => UDP-N-acetylmuramoyl-L-alanine. ATP + UDP-N-acetylmuramate + L-Alanine <=> ADP + Orthophosphate + UDP-N-acetylmuramoyl-L-alanine (R03193, EC 6.3.2.8). Catalysed by UDP-N-acetylmuramate--alanine ligase: H4N61_11845.
UDP-N-acetylmuramoyl-L-alanyl-gamma-D-glutamyl-L-lysine + D-Alanyl-D-alanine => UDPMurNAc(oyl-L-Ala-D-gamma-Glu-L-Lys-D-Ala-D-Ala). ATP + UDP-N-acetylmuramoyl-L-alanyl-gamma-D-glutamyl-L-lysine + D-Alanyl-D-alanine <=> ADP + Orthophosphate + UDPMurNAc(oyl-L-Ala-D-gamma-Glu-L-Lys-D-Ala-D-Ala) (R04573, EC 6.3.2.10). Catalysed by UDP-N-acetylmuramoyl-tripeptide--D-alanyl-D-alanine ligase: H4N61_11865.
UDPMurNAc(oyl-L-Ala-D-gamma-Glu-L-Lys-D-Ala-D-Ala) + di-trans,poly-cis-Undecaprenyl phosphate => MurAc(oyl-L-Ala-D-gamma-Glu-L-Lys-D-Ala-D-Ala)-diphospho-undecaprenol. UDPMurNAc(oyl-L-Ala-D-gamma-Glu-L-Lys-D-Ala-D-Ala) + di-trans,poly-cis-Undecaprenyl phosphate <=> UMP + MurAc(oyl-L-Ala-D-gamma-Glu-L-Lys-D-Ala-D-Ala)-diphospho-undecaprenol (R05629, EC 2.7.8.13). Catalysed by phospho-N-acetylmuramoyl-pentapeptide-transferase: H4N61_11860.
MurAc(oyl-L-Ala-D-gamma-Glu-L-Lys-D-Ala-D-Ala)-diphospho-undecaprenol => Undecaprenyl-diphospho-N-acetylmuramoyl-(N-acetylglucosamine)-L-alanyl-gamma-D-glutamyl-L-lysyl-D-alanyl-D-alanine. MurAc(oyl-L-Ala-D-gamma-Glu-L-Lys-D-Ala-D-Ala)-diphospho-undecaprenol + UDP-N-acetyl-alpha-D-glucosamine <=> Undecaprenyl-diphospho-N-acetylmuramoyl-(N-acetylglucosamine)-L-alanyl-gamma-D-glutamyl-L-lysyl-D-alanyl-D-alanine + UDP (R05662, EC 2.4.1.227). Catalysed by UDP-N-acetylglucosamine--N-acetylmuramyl-(pentapeptide) pyrophosphoryl-undecaprenol N-acetylglucosamine transferase: murG (H4N61_11850).
UDP-N-acetylmuramoyl-L-alanyl-D-glutamate => UDP-N-acetylmuramoyl-L-alanyl-gamma-D-glutamyl-meso-2,6-diaminopimelate. ATP + UDP-N-acetylmuramoyl-L-alanyl-D-glutamate + meso-2,6-Diaminoheptanedioate <=> ADP + Orthophosphate + UDP-N-acetylmuramoyl-L-alanyl-gamma-D-glutamyl-meso-2,6-diaminopimelate (R02788, EC 6.3.2.13). Catalysed by UDP-N-acetylmuramoyl-L-alanyl-D-glutamate--2,6-diaminopimelate ligase: H4N61_11870.
UDP-N-acetylmuramoyl-L-alanyl-gamma-D-glutamyl-meso-2,6-diaminopimelate + D-Alanyl-D-alanine => UDP-N-acetylmuramoyl-L-alanyl-D-glutamyl-6-carboxy-L-lysyl-D-alanyl-D-alanine. ATP + UDP-N-acetylmuramoyl-L-alanyl-gamma-D-glutamyl-meso-2,6-diaminopimelate + D-Alanyl-D-alanine <=> ADP + Orthophosphate + UDP-N-acetylmuramoyl-L-alanyl-D-glutamyl-6-carboxy-L-lysyl-D-alanyl-D-alanine (R04617, EC 6.3.2.10). Catalysed by UDP-N-acetylmuramoyl-tripeptide--D-alanyl-D-alanine ligase: H4N61_11865.
UDP-N-acetylmuramoyl-L-alanyl-D-glutamyl-6-carboxy-L-lysyl-D-alanyl-D-alanine + di-trans,poly-cis-Undecaprenyl phosphate => Undecaprenyl-diphospho-N-acetylmuramoyl-L-alanyl-D-glutamyl-meso-2,6-diaminopimeloyl-D-alanyl-D-alanine. UDP-N-acetylmuramoyl-L-alanyl-D-glutamyl-6-carboxy-L-lysyl-D-alanyl-D-alanine + di-trans,poly-cis-Undecaprenyl phosphate <=> UMP + Undecaprenyl-diphospho-N-acetylmuramoyl-L-alanyl-D-glutamyl-meso-2,6-diaminopimeloyl-D-alanyl-D-alanine (R05630, EC 2.7.8.13). Catalysed by phospho-N-acetylmuramoyl-pentapeptide-transferase: H4N61_11860.
Undecaprenyl-diphospho-N-acetylmuramoyl-L-alanyl-D-glutamyl-meso-2,6-diaminopimeloyl-D-alanyl-D-alanine => Undecaprenyl-diphospho-N-acetylmuramoyl-(N-acetylglucosamine)-L-alanyl-D-glutamyl-meso-2,6-diaminopimeloyl-D-alanyl-D-alanine. Undecaprenyl-diphospho-N-acetylmuramoyl-L-alanyl-D-glutamyl-meso-2,6-diaminopimeloyl-D-alanyl-D-alanine + UDP-N-acetyl-alpha-D-glucosamine <=> Undecaprenyl-diphospho-N-acetylmuramoyl-(N-acetylglucosamine)-L-alanyl-D-glutamyl-meso-2,6-diaminopimeloyl-D-alanyl-D-alanine + UDP (R05032, EC 2.4.1.227). Catalysed by UDP-N-acetylglucosamine--N-acetylmuramyl-(pentapeptide) pyrophosphoryl-undecaprenol N-acetylglucosamine transferase: murG.
UDP-N-acetyl-alpha-D-muramoyl-L-alanyl-L-glutamate => UDP-N-acetylmuramoyl-L-alanyl-D-glutamate. ATP + UDP-N-acetyl-alpha-D-muramoyl-L-alanyl-L-glutamate + H2O <=> AMP + Diphosphate + UDP-N-acetylmuramoyl-L-alanyl-D-glutamate (R12271, EC 5.1.1.23). Catalysed by UDP-N-acetyl-alpha-D-muramoyl-L-alanyl-L-glutamate epimerase: H4N61_13040.
UDP-N-acetyl-3-(1-carboxyvinyl)-D-glucosamine => UDP-N-acetylmuramate. UDP-N-acetylmuramate + NADP+ <=> UDP-N-acetyl-3-(1-carboxyvinyl)-D-glucosamine + NADPH + H+ (R03192, EC 1.3.1.98). Catalysed by UDP-N-acetylmuramate dehydrogenase: murB.
D-Alanine <=> D-Alanyl-D-alanine. ATP + 2 D-Alanine <=> ADP + Orthophosphate + D-Alanyl-D-alanine (R01150, EC 6.3.2.4). Catalysed by D-alanine-D-alanine ligase: H4N61_11840.
trans,trans-Farnesyl diphosphate => di-trans,poly-cis-Undecaprenyl diphosphate. trans,trans-Farnesyl diphosphate + 8 Isopentenyl diphosphate <=> di-trans,poly-cis-Undecaprenyl diphosphate + 8 Diphosphate (R06447, EC 2.5.1.31). Catalysed by undecaprenyl diphosphate synthase: H4N61_07725.
di-trans,poly-cis-Undecaprenyl diphosphate => di-trans,poly-cis-Undecaprenyl phosphate. di-trans,poly-cis-Undecaprenyl diphosphate + H2O <=> di-trans,poly-cis-Undecaprenyl phosphate + Orthophosphate (R05627, EC 3.6.1.27). Catalysed by undecaprenyl-diphosphatase: H4N61_18155.

Other genes on the map
mtgA (H4N61_15830): monofunctional biosynthetic peptidoglycan transglycosylase [K03814; EC 2.4.99.28]
H4N61_00040: PBP1A family penicillin-binding protein [K05366; EC 2.4.99.28, 3.4.16.4]
H4N61_03860: PBP1A family penicillin-binding protein [K05366; EC 2.4.99.28, 3.4.16.4]
H4N61_08790: penicillin-binding protein 1A [K05366; EC 2.4.99.28, 3.4.16.4]
H4N61_11855: cell division protein FtsW [K03588; EC 2.4.99.28]
H4N61_08975: penicillin-binding protein 2 [K03587; EC 3.4.16.4]
H4N61_11875: penicillin-binding protein 2 [K03587; EC 3.4.16.4]
H4N61_07990: D-alanyl-D-alanine carboxypeptidase [K07258; EC 3.4.16.4]
H4N61_08760: D-alanyl-D-alanine carboxypeptidase [K07258; EC 3.4.16.4]
